One subsystem of AGORA2 Salmonella enterica subsp enterica serovar Agona str 05 O 06, a genome-scale metabolic model of Salmonella enterica subsp enterica serovar Agona str 05 O 06, version 2.01: 29 reactions and 59 genes.

1. alpha-D-mannosyl-3-phosphoglycerate phosphohydrolase
   2-(alpha-D-Mannosyl)-3-phosphoglycerate + H2O <-> H+ + 2(alpha-D-Mannosyl)-D-glycerate + phosphate  (cytosol)
   Genes: WP_000127031.1

2. D-Fructose 2-phosphate phosphatase
   beta-D-Fructose 2-phosphate + H2O <-> D-Fructose + H+ + phosphate  (cytosol)
   Genes: WP_000830109.1

3. Hexokinase (D-Fructose:ATP), EC 2.7.1.1, 2.7.1.4
   ATP + D-Fructose -> ADP + D-Fructose 6-phosphate + H+  (cytosol)
   Genes: WP_024139745.1 or SA05_RS18200
   KEGG R00867; MetaNetX MNXR100614

4. ADP:D-fructose-6-phosphate 1-phosphotransferase
   ADP + D-Fructose 6-phosphate <-> AMP + D-Fructose 1,6-bisphosphate + H+  (cytosol)
   Genes: WP_001520529.1 or WP_000844730.1 or SA05_RS22290 or WP_000350272.1 or SA05_RS20195

5. mannitol-1-phosphate 5-dehydrogenase, EC 1.1.1.17
   D-Mannitol 1-phosphate + NAD+ <-> D-Fructose 6-phosphate + H+ + NADH  (cytosol)
   Genes: (WP_031602417.1 or SA05_RS18480) or (SA05_RS18480 or WP_031602417.1)
   MetaNetX MNXR83262

6. Mannose-6-Phosphate Isomerase, EC 5.3.1.8
   D-Mannose 6-phosphate <-> D-Fructose 6-phosphate  (cytosol)
   Genes: SA05_RS16630 or WP_001170625.1 or SA05_RS18220 or SA05_RS19025 or SA05_RS16735
   KEGG R01819; MetaNetX MNXR101382

7. sorbitol-6-phosphate dehydrogenase, EC 1.1.1.140
   NAD+ + D-Sorbitol 6-phosphate <-> D-Fructose 6-phosphate + H+ + NADH  (cytosol)
   Genes: SA05_RS07255 or SA05_RS07255
   MetaNetX MNXR84172

8. Ketohexokinase, EC 2.7.1.3
   ATP + D-Fructose -> ADP + D-Fructose 1-phosphate + H+  (cytosol)
   Genes: SA05_RS17170
   Rhea 18148; KEGG R00866; MetaNetX MNXR100936

9. D-Fructose 1-Phosphate D-Glyceraldehyde-3-Phosphate-Lyase, EC 4.1.2.13
   D-Fructose 1-phosphate <-> Dihydroxyacetone phosphate + D-Glyceraldehyde  (cytosol)
   Genes: SA05_RS08405
   Rhea 30854; KEGG R02568; MetaNetX MNXR99460

10. L-fuculose 1-phosphate aldolase, EC 4.1.2.17
   L-Fuculose 1-phosphate <-> Dihydroxyacetone phosphate + (S)-lactaldehyde  (cytosol)
   Genes: SA05_RS07955 or SA05_RS11380
   MetaNetX MNXR82812

11. Rhamnulose-1-phosphate aldolase, EC 4.1.2.19
   L-Rhamnulose 1-phosphate <-> Dihydroxyacetone phosphate + (S)-lactaldehyde  (cytosol)
   Genes: WP_001179685.1 or SA05_RS18090
   MetaNetX MNXR84117

12. Triokinase, EC 2.7.1.28
   ATP + D-Glyceraldehyde -> ADP + Glyceraldehyde 3-phosphate + H+  (cytosol)
   Genes: SA05_RS14455 or WP_000706331.1 or SA05_RS12395 or WP_000706369.1 or SA05_RS07890 or WP_000706487.1
   KEGG R01059; MetaNetX MNXR104940

13. xylose isomerase, EC 5.3.1.5
   D-glucose <-> D-Fructose  (cytosol)
   Genes: (WP_001149561.1 or SA05_RS12080) or (SA05_RS18675 or WP_000790027.1)
   MetaNetX MNXR93649

14. ATP:erythritol 4-phosphotransferase
   ATP + Erythritol <-> ADP + D-Erythritol 4-phosphate  (cytosol)
   Genes: WP_000136808.1 or SA05_RS18295

15. Fructose-2, 6-Bisphosphate 2-Phosphatase, EC 3.1.3.46
   beta-D-fructofuranose 2,6-bisphosphate(4-) + H2O -> D-Fructose 6-phosphate + phosphate  (cytosol)
   Genes: SA05_RS21175 or SA05_RS14605 or SA05_RS18390
   KEGG R02731; MetaNetX MNXR99466

16. L-fucose isomerase, EC 5.3.1.25
   L-fucose <-> L-fuculose  (cytosol)
   Genes: SA05_RS07965 or WP_000724126.1
   MetaNetX MNXR2192

17. L-fuculokinase, EC 2.7.1.51
   ATP + L-fuculose -> ADP + L-Fuculose 1-phosphate + H+  (cytosol)
   Genes: SA05_RS07970 or WP_000806795.1
   MetaNetX MNXR2193

18. Fucokinase, EC 2.7.1.52
   ATP + L-fucose -> ADP + L-Fucose 1-phosphate + H+  (cytosol)
   Genes: WP_000091249.1 or SA05_RS22145
   MetaNetX MNXR99595

19. Mannose-1-Phosphate Guanylyltransferase (GDP), EC 2.7.7.22
   GDP + H+ + D-Mannose 1-phosphate -> GDP-alpha-D-mannose(2-) + phosphate  (cytosol)
   Genes: (SA05_RS16630 or SA05_RS16735) or (SA05_RS16735 or SA05_RS16630)
   Rhea 12908; KEGG R00883; MetaNetX MNXR101376

20. GDP-D-Mannose Dehydratase, EC 4.2.1.47
   GDP-alpha-D-mannose(2-) -> GDP-4-dehydro-6-deoxy-alpha-D-mannose(2-) + H2O  (cytosol)
   Genes: WP_000048160.1 or SA05_RS19650
   Rhea 23823; KEGG R00888; MetaNetX MNXR100377

21. GDP-L-Fucose Synthase, EC 1.1.1.271
   GDP-4-dehydro-6-deoxy-alpha-D-mannose(2-) + H+ + NADPH -> GDP-L-fucose(2-) + NADP+  (cytosol)
   Genes: SA05_RS19655
   Rhea 18888; KEGG R05692; MetaNetX MNXR100108

22. Alpha-galactosidase (EC 3.2.1.22)
   H2O + mannotriose (beta-1,4) <-> D-Galactose + Melibiose  (cytosol)
   Genes: SA05_RS11945
   MetaNetX MNXR79744

23. mannitol:NAD+ 1-oxidoreductase
   D-Mannitol + NAD+ <-> H+ + D-Mannose + NADH  (cytosol)
   Genes: WP_000965537.1

24. Hexokinase (D-Mannose:ATP), EC 2.7.1.1, 2.7.1.7
   ATP + D-Mannose -> ADP + H+ + D-Mannose 6-phosphate  (cytosol)
   Rhea 11031; KEGG R01326; MetaNetX MNXR95795

25. Phosphomannomutase, EC 5.4.2.8
   D-Mannose 1-phosphate <-> D-Mannose 6-phosphate  (cytosol)
   Genes: WP_001103634.1 or SA05_RS16635 or SA05_RS16740
   Rhea 11143; KEGG R01818; MetaNetX MNXR101729

26. L-rhamnose isomerase, EC 5.3.1.14
   L-Rhamnose <-> L-Rhamnulose  (cytosol)
   Genes: (WP_000211462.1 or SA05_RS18095) or (SA05_RS18095 or WP_000211462.1)
   MetaNetX MNXR4630

27. rhamnulokinase, EC 2.7.1.5
   ATP + L-Rhamnulose -> ADP + H+ + L-Rhamnulose 1-phosphate  (cytosol)
   Genes: SA05_RS18100 or WP_000143953.1
   MetaNetX MNXR4631

28. D-Sorbitol Dehydrogenase (D-Fructose Producing), EC 1.1.1.14, 1.1.1.15
   NAD+ + D-glucitol -> D-Fructose + H+ + NADH  (cytosol)
   KEGG R00875; MetaNetX MNXR104283

29. salicylaldehyde:NAD+ oxidoreductase
   H2O + NAD+ + Salicylaldehyde <-> 2 H+ + NADH + Salicylic acid, o-Hydroxybenzoic acid  (cytosol)
   Genes: SA05_RS11035 or WP_001289141.1 or WP_000799940.1

Subsystem: Fructose and mannose metabolism